A KEGG organism pathway
Organism: Campylobacter vulpis (Prokaryotes > Bacteria > Campylobacterota > Campylobacter)
The steps and any description are KEGG's general ones. This genome's genes are matched to them by orthology.
Only part of this genome's gene assignments is listed here.

Reactions:
* Sulfate => Adenylyl sulfate. ATP + Sulfate <=> Diphosphate + Adenylyl sulfate (R00529, EC 2.7.7.4). Catalysed by sulfate adenylyltransferase: sat (CVULP_1316).

The pathway described above: Sulfur cycle - Campylobacter vulpis
KEGG pathway cvu01320
Class: Pathway map

Sulfur is one of the six most common chemical elements CHNOPS that constitute living organisms. This map shows a biogeochemical cycle of sulfur compounds and how different microorganisms are responsible for chemical transformations under different environments including atmospheric, hydrospheric and lithospheric environments. Details of chemical reactions and responsible enzymes are shown in map00920 for Sulfur metabolism. Here chemical transformations are represented by KEGG modules, including sulfur reduction from elemental sulfur to hydrogen sulfide by sulfur-reducing bacteria and archaea, sulfide oxidation from hydrogen sulfide to elemental sulfur by sulfur-oxidizing phototrophs, sulfur oxidataion from thiosulfate to sulfate by sulfur-oxidizing chemotrophs, dissimilatory sulfate reduction by sulfate-reducing bacteria and archaea, and assimilatory sulfate reduction by both prokaryotes and eukaryotes excluding animals.
